Metabolic pathways - Lysinibacillus sp. YS11 (part 4 of 7)
KEGG pathway lys01100
Organism: Lysinibacillus sp. YS11 (Prokaryotes > Bacteria > Bacilli > Lysinibacillus)
Derived from the reference map by orthology, which does not show that the pathway is active here.

## Pimeloyl-ACP biosynthesis, BioC-BioH pathway, malonyl-ACP => pimeloyl-ACP (module M00572, partly present)
(9) Enoylpimeloyl-[acp] methyl ester <=> Pimeloyl-[acyl-carrier protein] methyl ester. Enoylpimeloyl-[acp] methyl ester + NADPH + H+ <=> Pimeloyl-[acyl-carrier protein] methyl ester + NADP+ (R10122, EC 1.3.1.10). Catalysed by enoyl-[acyl-carrier protein] reductase I: LBYS11_06725.
(10) Pimeloyl-[acyl-carrier protein] methyl ester <=> Pimeloyl-[acyl-carrier protein]. Reaction R09725. No gene is listed for this step.

## Pentose phosphate pathway (Pentose phosphate cycle) (module M00004, partly present)
(1) beta-D-Glucose 6-phosphate <=> D-Glucono-1,5-lactone 6-phosphate. Reaction R02736 or R10907. No gene is listed for this step.
(2) D-Glucono-1,5-lactone 6-phosphate <=> 6-Phospho-D-gluconate. Reaction R02035. No gene is listed for this step.
(3) 6-Phospho-D-gluconate <=> D-Ribulose 5-phosphate. 6-Phospho-D-gluconate + NADP+ <=> D-Ribulose 5-phosphate + CO2 + NADPH + H+ (R01528, EC 1.1.1.44). Catalysed by 6-phosphogluconate dehydrogenase: LBYS11_22740. Alternatively: 6-Phospho-D-gluconate + NAD+ <=> D-Ribulose 5-phosphate + CO2 + NADH + H+ (R10221, EC 1.1.1.343). Catalysed by 6-phosphogluconate dehydrogenase: LBYS11_22740.
(4) D-Ribulose 5-phosphate <=> D-Xylulose 5-phosphate. Reaction R01529 (LBYS11_04735), as in step 4 of module M00007.
(5) From the product of step 3: D-Ribulose 5-phosphate <=> D-Ribose 5-phosphate. Reaction R01056 (rpiB), as in step 5 of module M00007.
(6) D-Ribose 5-phosphate + D-Xylulose 5-phosphate <=> Sedoheptulose 7-phosphate + D-Glyceraldehyde 3-phosphate. Reaction R01641 (tkt), as in step 3 of module M00007.
(7) Sedoheptulose 7-phosphate + D-Glyceraldehyde 3-phosphate <=> D-Erythrose 4-phosphate + D-Fructose 6-phosphate. Reaction R08575 (fsa), as in step 2 of module M00007.
(8) D-Erythrose 4-phosphate + D-Xylulose 5-phosphate <=> D-Fructose 6-phosphate + D-Glyceraldehyde 3-phosphate. Reaction R01067 (tkt), as in step 1 of module M00007.
(9) D-Fructose 6-phosphate <=> alpha-D-Glucose 6-phosphate. Reaction R13199. No gene is listed for this step.
(10) alpha-D-Glucose 6-phosphate <=> beta-D-Glucose 6-phosphate. Reaction R02739. No gene is listed for this step.

## C5 isoprenoid biosynthesis, non-mevalonate pathway (module M00096, partly present)
(1) D-Glyceraldehyde 3-phosphate + Pyruvate <=> 1-Deoxy-D-xylulose 5-phosphate. Reaction R05636. No gene is listed for this step.
(2) 1-Deoxy-D-xylulose 5-phosphate <=> 2-C-Methyl-D-erythritol 4-phosphate. 2-C-Methyl-D-erythritol 4-phosphate + NADP+ <=> 1-Deoxy-D-xylulose 5-phosphate + NADPH + H+ (R05688, EC 1.1.1.267). Catalysed by 1-deoxy-D-xylulose-5-phosphate reductoisomerase: LBYS11_05180.
(3) 2-C-Methyl-D-erythritol 4-phosphate <=> 4-(Cytidine 5'-diphospho)-2-C-methyl-D-erythritol. 2-C-Methyl-D-erythritol 4-phosphate + CTP <=> 4-(Cytidine 5'-diphospho)-2-C-methyl-D-erythritol + Diphosphate (R05633, EC 2.7.7.60). Catalysed by 2-C-methyl-D-erythritol 4-phosphate cytidylyltransferase: ispD (LBYS11_22350).
(4) 4-(Cytidine 5'-diphospho)-2-C-methyl-D-erythritol <=> 2-Phospho-4-(cytidine 5'-diphospho)-2-C-methyl-D-erythritol. 4-(Cytidine 5'-diphospho)-2-C-methyl-D-erythritol + ATP <=> 2-Phospho-4-(cytidine 5'-diphospho)-2-C-methyl-D-erythritol + ADP (R05634, EC 2.7.1.148). Catalysed by 4-diphosphocytidyl-2-C-methyl-D-erythritol kinase: LBYS11_00455.
(5) 2-Phospho-4-(cytidine 5'-diphospho)-2-C-methyl-D-erythritol <=> 2-C-Methyl-D-erythritol 2,4-cyclodiphosphate. 2-Phospho-4-(cytidine 5'-diphospho)-2-C-methyl-D-erythritol <=> 2-C-Methyl-D-erythritol 2,4-cyclodiphosphate + CMP (R05637, EC 4.6.1.12). Catalysed by 2-C-methyl-D-erythritol 2,4-cyclodiphosphate synthase: LBYS11_22340.
(6) 2-C-Methyl-D-erythritol 2,4-cyclodiphosphate <=> 1-Hydroxy-2-methyl-2-butenyl 4-diphosphate. 2-C-Methyl-D-erythritol 2,4-cyclodiphosphate + 2 Reduced ferredoxin <=> 1-Hydroxy-2-methyl-2-butenyl 4-diphosphate + H2O + 2 Oxidized ferredoxin (R08689, EC 1.17.7.1). Catalysed by (E)-4-hydroxy-3-methylbut-2-enyl-diphosphate synthase: LBYS11_14630. Alternatively: 1-Hydroxy-2-methyl-2-butenyl 4-diphosphate + H2O + Oxidized flavodoxin <=> 2-C-Methyl-D-erythritol 2,4-cyclodiphosphate + Reduced flavodoxin (R10859, EC 1.17.7.3). Catalysed by (E)-4-hydroxy-3-methylbut-2-enyl-diphosphate synthase: LBYS11_14630.
(7) 1-Hydroxy-2-methyl-2-butenyl 4-diphosphate <=> Isopentenyl diphosphate. 1-Hydroxy-2-methyl-2-butenyl 4-diphosphate + 2 Reduced ferredoxin + 2 H+ <=> Isopentenyl diphosphate + 2 Oxidized ferredoxin + H2O (R05884, EC 1.17.7.4). Catalysed by 4-hydroxy-3-methylbut-2-en-1-yl diphosphate reductase: LBYS11_14800.
(8) Isopentenyl diphosphate <=> Dimethylallyl diphosphate. Reaction R01123. No gene is listed for this step.

## Cobalamin biosynthesis, aerobic, uroporphyrinogen III => precorrin 2 => cobyrinate a,c-diamide (module M00925, partly present)
(1) Uroporphyrinogen III <=> Precorrin 2. Reaction R03194 (cobA), as in step 6 of module M00846.
(2) Precorrin 2 <=> Precorrin 3A. S-Adenosyl-L-methionine + Precorrin 2 <=> S-Adenosyl-L-homocysteine + Precorrin 3A + H+ (R03948, EC 2.1.1.130). Catalysed by precorrin-2/cobalt-factor-2 C20-methyltransferase: cobI.
(3) Precorrin 3A <=> Precorrin 3B. Reaction R05217. No gene is listed for this step.
(4) Precorrin 3B <=> Precorrin 4. S-Adenosyl-L-methionine + Precorrin 3B <=> S-Adenosyl-L-homocysteine + Precorrin 4 (R05180, EC 2.1.1.131). Catalysed by precorrin-3B C17-methyltransferase / cobalt-factor III methyltransferase: LBYS11_10450.
(5) Precorrin 4 <=> Precorrin 5. S-Adenosyl-L-methionine + Precorrin 4 <=> S-Adenosyl-L-homocysteine + Precorrin 5 (R05181, EC 2.1.1.133). Catalysed by precorrin-4/cobalt-precorrin-4 C11-methyltransferase: cobM.
(6) Precorrin 5 <=> Precorrin 6X. Reaction R05219. No gene is listed for this step.
(7) Precorrin 6X <=> Precorrin 6Y. Precorrin 6Y + NADP+ <=> Precorrin 6X + NADPH + H+ (R05150, EC 1.3.1.54). Catalysed by precorrin-6A/cobalt-precorrin-6A reductase: cobK.
(8) Precorrin 6Y <=> Precorrin 8X. 2 S-Adenosyl-L-methionine + Precorrin 6Y <=> 2 S-Adenosyl-L-homocysteine + Precorrin 8X + CO2 (R05149, EC 2.1.1.132). Catalysed by precorrin-6B C5,15-methyltransferase / cobalt-precorrin-6B C5,C15-methyltransferase: LBYS11_13855.
(9) Precorrin 8X <=> Hydrogenobyrinate (R05177, EC 5.4.99.61). Catalysed by precorrin-8X/cobalt-precorrin-8 methylmutase: LBYS11_13865.
(10) Hydrogenobyrinate <=> Hydrogenobyrinate a,c diamide. Reaction R05224. No gene is listed for this step.
(11) Hydrogenobyrinate a,c diamide <=> Cob(II)yrinate a,c diamide. Reaction R05227. No gene is listed for this step.

## De novo pyrimidine biosynthesis, glutamine (+ PRPP) => UMP (module M00051, partly present)
(1) L-Glutamine <=> Carbamoyl phosphate. 2 ATP + L-Glutamine + HCO3- + H2O <=> 2 ADP + Orthophosphate + L-Glutamate + Carbamoyl phosphate (R00575, EC 6.3.5.5). Catalysed by carbamoyl-phosphate synthase large subunit: LBYS11_04580; carbamoyl-phosphate synthase small subunit: LBYS11_04575.
(2) Carbamoyl phosphate <=> N-Carbamoyl-L-aspartate. Carbamoyl phosphate + L-Aspartate <=> Orthophosphate + N-Carbamoyl-L-aspartate (R01397, EC 2.1.3.2). Catalysed by aspartate carbamoyltransferase catalytic subunit: LBYS11_04565.
(3) N-Carbamoyl-L-aspartate <=> (S)-Dihydroorotate. (S)-Dihydroorotate + H2O <=> N-Carbamoyl-L-aspartate (R01993, EC 3.5.2.3). Catalysed by dihydroorotase: LBYS11_04570.
(4) (S)-Dihydroorotate <=> Orotate. (S)-Dihydroorotate + NAD+ <=> Orotate + H+ + NADH (R01869, EC 1.3.1.14). Catalysed by dihydroorotate dehydrogenase electron transfer subunit: LBYS11_04585; dihydroorotate dehydrogenase (NAD+) catalytic subunit: LBYS11_04590.
(5) Orotate + 5-Phospho-alpha-D-ribose 1-diphosphate <=> Orotidine 5'-phosphate. Orotidine 5'-phosphate + Diphosphate <=> Orotate + 5-Phospho-alpha-D-ribose 1-diphosphate (R01870, EC 2.4.2.10). Catalysed by orotate phosphoribosyltransferase: LBYS11_04600.
(6) Orotidine 5'-phosphate <=> UMP. Orotidine 5'-phosphate <=> UMP + CO2 (R00965, EC 4.1.1.23). Catalysed by orotidine-5'-phosphate decarboxylase: LBYS11_04595.

## Leucine degradation, leucine => acetoacetate + acetyl-CoA (module M00036, partly present)
(1) L-Leucine <=> 4-Methyl-2-oxopentanoate. Reaction R01090. No gene is listed for this step.
(2) 4-Methyl-2-oxopentanoate + Enzyme N6-(lipoyl)lysine => [Dihydrolipoyllysine-residue (2-methylpropanoyl)transferase] S-(3-methylbutanoyl)dihydrolipoyllysine. 4-Methyl-2-oxopentanoate + Thiamin diphosphate <=> 3-Methyl-1-hydroxybutyl-ThPP + CO2 (R07601, EC 1.2.4.4). Catalysed by 2-oxoisovalerate dehydrogenase E1 component subunit alpha: LBYS11_14125; 2-oxoisovalerate dehydrogenase E1 component subunit beta: LBYS11_14120. Then: 3-Methyl-1-hydroxybutyl-ThPP + Enzyme N6-(lipoyl)lysine <=> [Dihydrolipoyllysine-residue (2-methylpropanoyl)transferase] S-(3-methylbutanoyl)dihydrolipoyllysine + Thiamin diphosphate (R07602, EC 1.2.4.4). Catalysed by 2-oxoisovalerate dehydrogenase E1 component subunit alpha: LBYS11_14125; 2-oxoisovalerate dehydrogenase E1 component subunit beta: LBYS11_14120.
(3) [Dihydrolipoyllysine-residue (2-methylpropanoyl)transferase] S-(3-methylbutanoyl)dihydrolipoyllysine <=> 3-Methylbutanoyl-CoA + Enzyme N6-(dihydrolipoyl)lysine. 3-Methylbutanoyl-CoA + Enzyme N6-(dihydrolipoyl)lysine <=> CoA + [Dihydrolipoyllysine-residue (2-methylpropanoyl)transferase] S-(3-methylbutanoyl)dihydrolipoyllysine (R04097, EC 2.3.1.168). Catalysed by 2-oxoisovalerate dehydrogenase E2 component (dihydrolipoyl transacylase): LBYS11_14115.
(4) Enzyme N6-(dihydrolipoyl)lysine <=> Enzyme N6-(lipoyl)lysine. Reaction R07618 (lpdA), as in step 6 of module M00009.
(5) From the product of step 3: 3-Methylbutanoyl-CoA <=> 3-Methylcrotonyl-CoA. 3-Methylbutanoyl-CoA + FAD <=> 3-Methylcrotonyl-CoA + FADH2 (R04095, EC 1.3.8.7). Catalysed by acyl-CoA dehydrogenase: LBYS11_00240, LBYS11_02025, LBYS11_12800.
(6) 3-Methylcrotonyl-CoA <=> 3-Methylglutaconyl-CoA. Reaction R04138. No gene is listed for this step.
(7) 3-Methylglutaconyl-CoA <=> (S)-3-Hydroxy-3-methylglutaryl-CoA. Reaction R02085. No gene is listed for this step.
(8) (S)-3-Hydroxy-3-methylglutaryl-CoA <=> Acetoacetate. (S)-3-Hydroxy-3-methylglutaryl-CoA <=> Acetyl-CoA + Acetoacetate (R01360, EC 4.1.3.4). Catalysed by hydroxymethylglutaryl-CoA lyase: LBYS11_02270, LBYS11_18550.

## Methylcitrate cycle (module M00982, partly present)
(1) Oxaloacetate + Propanoyl-CoA <=> 2-Methylcitrate. Reaction R00931. No gene is listed for this step.
(2) 2-Methylcitrate <=> 2-Methyl-trans-aconitate. Reaction R11263. No gene is listed for this step.
(3) 2-Methyl-trans-aconitate <=> (Z)-But-2-ene-1,2,3-tricarboxylate. Reaction R11264. No gene is listed for this step.
(4) (Z)-But-2-ene-1,2,3-tricarboxylate <=> (2S,3R)-3-Hydroxybutane-1,2,3-tricarboxylate. (2S,3R)-3-Hydroxybutane-1,2,3-tricarboxylate <=> (Z)-But-2-ene-1,2,3-tricarboxylate + H2O (R04425, EC 4.2.1.99). Catalysed by aconitate hydratase A / 2-methylisocitrate dehydratase: acnA.
(5) (2S,3R)-3-Hydroxybutane-1,2,3-tricarboxylate <=> Succinate. (2S,3R)-3-Hydroxybutane-1,2,3-tricarboxylate <=> Pyruvate + Succinate (R00409, EC 4.1.3.30). Catalysed by isocitrate/methylisocitrate lyase: LBYS11_00745.
(6) Succinate <=> Fumarate. Reaction R02164 (LBYS11_16600, LBYS11_16595, LBYS11_16605), as in step 8 of module M00009.
(7) Fumarate <=> (S)-Malate. Reaction R01082 (LBYS11_19690, fumC), as in step 9 of module M00009.
(8) (S)-Malate <=> Oxaloacetate. Reaction R00342 (mdh), as in step 10 of module M00009. Alternatively: Reaction R00361 (LBYS11_22685), as in step 10 of module M00009.

## Semi-phosphorylative Entner-Doudoroff pathway, gluconate => glycerate-3P (module M00308, partly present)
(1) D-Gluconic acid <=> 2-Dehydro-3-deoxy-D-gluconate. Reaction R01538. No gene is listed for this step.
(2) 2-Dehydro-3-deoxy-D-gluconate <=> 2-Dehydro-3-deoxy-6-phospho-D-gluconate. ATP + 2-Dehydro-3-deoxy-D-gluconate <=> ADP + 2-Dehydro-3-deoxy-6-phospho-D-gluconate (R01541, EC 2.7.1.45). Catalysed by 2-dehydro-3-deoxygluconokinase: LBYS11_21835.
(3) 2-Dehydro-3-deoxy-6-phospho-D-gluconate <=> D-Glyceraldehyde 3-phosphate + Pyruvate (R05605, EC 4.1.2.14). Catalysed by 2-dehydro-3-deoxyphosphogluconate aldolase / (4S)-4-hydroxy-2-oxoglutarate aldolase: LBYS11_21830.
(4) D-Glyceraldehyde 3-phosphate <=> 3-Phospho-D-glyceroyl phosphate. Reaction R01061 (gap, LBYS11_16900), as in step 5 of module M00003. Alternatively: Reaction R01063 (LBYS11_16900), as in step 5 of module M00003.
(5) 3-Phospho-D-glyceroyl phosphate <=> 3-Phospho-D-glycerate. Reaction R01512 (pgk), as in step 4 of module M00003.

## Pyrimidine deoxyribonucleotide biosynthesis, UDP => dTTP (module M00938, partly present)
(1) UDP <=> dUDP. Reaction R02018 (LBYS11_11295, LBYS11_14370, nrdF), as in step 7 of module M00053.
(2) dUDP <=> dUTP. Reaction R02331 (LBYS11_06865), as in step 8 of module M00053.
(3) dUTP <=> dUMP. dUTP + H2O <=> dUMP + Diphosphate (R02100, EC 3.6.1.23). Catalysed by dUTP diphosphatase: LBYS11_11305.
(4) dUMP <=> dTMP. dUMP + 5,10-Methylenetetrahydrofolate <=> Dihydrofolate + dTMP (R02101, EC 2.1.1.45). Catalysed by thymidylate synthase: LBYS11_10325.
(5) dTMP <=> dTDP. Reaction R02094. No gene is listed for this step.
(6) dTDP <=> dTTP. ATP + dTDP <=> ADP + dTTP (R02093, EC 2.7.4.6). Catalysed by nucleoside-diphosphate kinase: LBYS11_06865.

## Pantothenate biosynthesis, valine/L-aspartate => pantothenate (module M00119, partly present)
(1) L-Valine <=> 3-Methyl-2-oxobutanoic acid. Reaction R01214. No gene is listed for this step.
(2) 3-Methyl-2-oxobutanoic acid <=> 2-Dehydropantoate. 5,10-Methylenetetrahydrofolate + 3-Methyl-2-oxobutanoic acid + H2O <=> Tetrahydrofolate + 2-Dehydropantoate (R01226, EC 2.1.2.11). Catalysed by 3-methyl-2-oxobutanoate hydroxymethyltransferase: panB (LBYS11_07025).
(3) 2-Dehydropantoate <=> (R)-Pantoate. (R)-Pantoate + NADP+ <=> 2-Dehydropantoate + NADPH + H+ (R02472, EC 1.1.1.169). Catalysed by 2-dehydropantoate 2-reductase: LBYS11_04395.
(4) New starting compound: L-Aspartate <=> beta-Alanine. L-Aspartate <=> beta-Alanine + CO2 (R00489, EC 4.1.1.11). Catalysed by aspartate 1-decarboxylase: panD (LBYS11_07035).
(5) (R)-Pantoate + beta-Alanine <=> Pantothenate. ATP + (R)-Pantoate + beta-Alanine <=> AMP + Diphosphate + Pantothenate (R02473, EC 6.3.2.1). Catalysed by pantoate--beta-alanine ligase: LBYS11_07030.

## Cysteine biosynthesis, methionine => cysteine (module M00609, partly present)
(1) L-Methionine <=> S-Adenosyl-L-methionine. Orthophosphate + Diphosphate + S-Adenosyl-L-methionine <=> ATP + L-Methionine + H2O (R00177, EC 2.5.1.6). Catalysed by S-adenosylmethionine synthetase: LBYS11_17475.
(2) S-Adenosyl-L-methionine <=> S-Adenosyl-L-homocysteine (R10404, EC 2.1.1.-). Catalysed by putative AdoMet-dependent methyltransferase: LBYS11_10175.
(3) S-Adenosyl-L-homocysteine <=> S-Ribosyl-L-homocysteine. S-Adenosyl-L-homocysteine + H2O <=> S-Ribosyl-L-homocysteine + Adenine (R00194, EC 3.2.2.9). Catalysed by adenosylhomocysteine nucleosidase: LBYS11_15290.
(4) S-Ribosyl-L-homocysteine <=> L-Homocysteine. S-Ribosyl-L-homocysteine <=> (S)-4,5-Dihydroxypentane-2,3-dione + L-Homocysteine (R01291, EC 4.4.1.21). Catalysed by S-ribosylhomocysteine lyase: LBYS11_05870.
(5) L-Homocysteine <=> L-Cystathionine. Reaction R10305. No gene is listed for this step.
(6) L-Cystathionine <=> L-Cysteine. Reaction R01001. No gene is listed for this step.

## Adenine ribonucleotide degradation, AMP => Urate (module M00958, partly present)
(1) AMP <=> IMP. Reaction R00181. No gene is listed for this step.
(2) IMP <=> Inosine. IMP + H2O <=> Inosine + Orthophosphate (R01126, EC 3.1.3.5). Catalysed by 5'-nucleotidase: LBYS11_18215.
(3) From the substrate of step 1: AMP <=> Adenosine. AMP + H2O <=> Adenosine + Orthophosphate (R00183, EC 3.1.3.5). Catalysed by 5'-nucleotidase: LBYS11_18215.
(4) Adenosine <=> Inosine. Adenosine + H2O <=> Inosine + Ammonia (R01560, EC 3.5.4.4). Catalysed by purine-nucleoside/S-methyl-5'-thioadenosine phosphorylase / adenosine deaminase: LBYS11_07160.
(5) Inosine <=> Hypoxanthine. Inosine + Orthophosphate <=> Hypoxanthine + alpha-D-Ribose 1-phosphate (R01863, EC 2.4.2.1). Catalysed by purine-nucleoside phosphorylase: deoD (LBYS11_09150), deoD (LBYS11_10515); purine-nucleoside/S-methyl-5'-thioadenosine phosphorylase / adenosine deaminase: LBYS11_07160.
(6) Hypoxanthine <=> Xanthine. Reaction R01768 or R01769. No gene is listed for this step.
(7) Xanthine <=> Urate. Reaction R02103 or R02107. No gene is listed for this step.

## Phenylalanine biosynthesis, chorismate => phenylpyruvate => phenylalanine (module M00024, partly present)
(1) Chorismate <=> Prephenate (R01715, EC 5.4.99.5). Catalysed by chorismate mutase: aroH (LBYS11_06910); chorismate mutase: LBYS11_15670; 3-deoxy-7-phosphoheptulonate synthase / chorismate mutase: LBYS11_17220.
(2) Prephenate <=> Phenylpyruvate. Prephenate <=> Phenylpyruvate + H2O + CO2 (R01373, EC 4.2.1.51). Catalysed by prephenate dehydratase: LBYS11_15665.
(3) Phenylpyruvate <=> L-Phenylalanine. L-Phenylalanine + 2-Oxoglutarate <=> Phenylpyruvate + L-Glutamate (R00694, EC 2.6.1.1, 2.6.1.9). Catalysed by aspartate aminotransferase: LBYS11_07375; histidinol-phosphate aminotransferase: LBYS11_06915.

## Tyrosine biosynthesis, chorismate => HPP => tyrosine (module M00025, partly present)
(1) Chorismate <=> Prephenate. Reaction R01715 (aroH, LBYS11_15670, LBYS11_17220), as in step 1 of module M00024.
(2) Prephenate <=> 3-(4-Hydroxyphenyl)pyruvate. Prephenate + NAD+ <=> 3-(4-Hydroxyphenyl)pyruvate + CO2 + NADH + H+ (R01728, EC 1.3.1.12). Catalysed by prephenate dehydrogenase: LBYS11_06920.
(3) 3-(4-Hydroxyphenyl)pyruvate <=> L-Tyrosine. L-Tyrosine + 2-Oxoglutarate <=> 3-(4-Hydroxyphenyl)pyruvate + L-Glutamate (R00734, EC 2.6.1.1, 2.6.1.9). Catalysed by aspartate aminotransferase: LBYS11_07375; histidinol-phosphate aminotransferase: LBYS11_06915.

## C10-C20 isoprenoid biosynthesis, bacteria (module M00364, partly present)
(1) Dimethylallyl diphosphate + Isopentenyl diphosphate <=> Geranyl diphosphate. Dimethylallyl diphosphate + Isopentenyl diphosphate <=> Diphosphate + Geranyl diphosphate (R01658, EC 2.5.1.1). Catalysed by geranylgeranyl diphosphate synthase, type II: LBYS11_14190.
(2) Geranyl diphosphate + Isopentenyl diphosphate <=> trans,trans-Farnesyl diphosphate. Geranyl diphosphate + Isopentenyl diphosphate <=> Diphosphate + trans,trans-Farnesyl diphosphate (R02003, EC 2.5.1.10). Catalysed by geranylgeranyl diphosphate synthase, type II: LBYS11_14190.
(3) trans,trans-Farnesyl diphosphate + Isopentenyl diphosphate <=> Geranylgeranyl diphosphate. trans,trans-Farnesyl diphosphate + Isopentenyl diphosphate <=> Diphosphate + Geranylgeranyl diphosphate (R02061, EC 2.5.1.29). Catalysed by geranylgeranyl diphosphate synthase, type II: LBYS11_14190.

## Biotin biosynthesis, pimeloyl-ACP/CoA => biotin (module M00123, partly present)
(1) Pimeloyl-[acyl-carrier protein] <=> 8-Amino-7-oxononanoate. Reaction R10124. No gene is listed for this step.
(2) New starting compound: Pimeloyl-CoA <=> 8-Amino-7-oxononanoate. Reaction R03210. No gene is listed for this step.
(3) 8-Amino-7-oxononanoate <=> 7,8-Diaminononanoate. S-Adenosyl-L-methionine + 8-Amino-7-oxononanoate <=> S-Adenosyl-4-methylthio-2-oxobutanoate + 7,8-Diaminononanoate (R03231, EC 2.6.1.62). Catalysed by adenosylmethionine---8-amino-7-oxononanoate aminotransferase: bioA (LBYS11_13980).
(4) 7,8-Diaminononanoate <=> Dethiobiotin. ATP + 7,8-Diaminononanoate + CO2 <=> ADP + Orthophosphate + Dethiobiotin (R03182, EC 6.3.3.3). Catalysed by dethiobiotin synthetase: bioD (LBYS11_13985).
(5) Dethiobiotin <=> Biotin. Dethiobiotin + Sulfur donor + 2 S-Adenosyl-L-methionine + 2 e- + 2 H+ <=> Biotin + 2 L-Methionine + 2 5'-Deoxyadenosine (R01078, EC 2.8.1.6). Catalysed by biotin synthase: LBYS11_13970.

## Propanoyl-CoA metabolism, propanoyl-CoA => succinyl-CoA (module M00741, partly present)
(1) Propanoyl-CoA <=> (S)-Methylmalonyl-CoA. ATP + Propanoyl-CoA + HCO3- <=> ADP + Orthophosphate + (S)-Methylmalonyl-CoA (R01859, EC 6.4.1.3). Catalysed by propionyl-CoA carboxylase beta subunit: LBYS11_14080.
(2) (S)-Methylmalonyl-CoA <=> (R)-Methylmalonyl-CoA. (R)-Methylmalonyl-CoA <=> (S)-Methylmalonyl-CoA (R02765, EC 5.1.99.1). Catalysed by methylmalonyl-CoA/ethylmalonyl-CoA epimerase: mce (LBYS11_14085).
(3) (R)-Methylmalonyl-CoA <=> Succinyl-CoA (R00833, EC 5.4.99.2). Catalysed by methylmalonyl-CoA mutase: LBYS11_14105, LBYS11_14110.

## Isoleucine biosynthesis, pyruvate => 2-oxobutanoate (module M00535, partly present)
(1) Pyruvate <=> (R)-2-Methylmalate. Reaction R07399. No gene is listed for this step.
(2) (R)-2-Methylmalate <=> 2-Methylmaleate. (R)-2-Methylmalate <=> 2-Methylmaleate + H2O (R03896, EC 4.2.1.35). Catalysed by 3-isopropylmalate/(R)-2-methylmalate dehydratase large subunit: leuC; 3-isopropylmalate/(R)-2-methylmalate dehydratase small subunit: leuD.
(3) 2-Methylmaleate <=> D-erythro-3-Methylmalate. 2-Methylmaleate + H2O <=> D-erythro-3-Methylmalate (R03898, EC 4.2.1.35). Catalysed by 3-isopropylmalate/(R)-2-methylmalate dehydratase large subunit: leuC; 3-isopropylmalate/(R)-2-methylmalate dehydratase small subunit: leuD.
(4) D-erythro-3-Methylmalate <=> 2-Oxobutanoate. 2-Oxobutanoate + CO2 + NADH + H+ <=> D-erythro-3-Methylmalate + NAD+ (R00994, EC 1.1.1.85). Catalysed by 3-isopropylmalate dehydrogenase: leuB.

## Betaine degradation, bacteria, betaine => pyruvate (module M00975, partly present)
(1) Betaine <=> N,N-Dimethylglycine. Reaction R13016. No gene is listed for this step.
(2) N,N-Dimethylglycine <=> Sarcosine. Reaction R01564 or R01565 or R13028. No gene is listed for this step.
(3) Sarcosine <=> Glycine. Sarcosine + H2O + Oxygen <=> Glycine + Formaldehyde + Hydrogen peroxide (R00610, EC 1.5.3.1). Catalysed by sarcosine oxidase: LBYS11_06190.
(4) Glycine <=> L-Serine. Reaction R00945 (LBYS11_02840), as in step 1 of module M00140.
(5) L-Serine <=> Pyruvate. L-Serine <=> Pyruvate + Ammonia (R00220, EC 4.3.1.17, 4.3.1.19). Catalysed by L-serine dehydratase: sdaAB (LBYS11_04795), sdaAA (LBYS11_04800); threonine dehydratase: LBYS11_02490.

## Guanine ribonucleotide degradation, GMP => Urate (module M00959, partly present)
(1) GMP <=> Guanosine. GMP + H2O <=> Guanosine + Orthophosphate (R01227, EC 3.1.3.5). Catalysed by 5'-nucleotidase: LBYS11_18215.
(2) Guanosine <=> Guanine. Guanosine + Orthophosphate <=> Guanine + alpha-D-Ribose 1-phosphate (R02147, EC 2.4.2.1). Catalysed by purine-nucleoside phosphorylase: deoD; purine-nucleoside/S-methyl-5'-thioadenosine phosphorylase / adenosine deaminase: LBYS11_07160.
(3) Guanine <=> Xanthine. Guanine + H2O <=> Xanthine + Ammonia (R01676, EC 3.5.4.3). Catalysed by guanine deaminase: LBYS11_05120, guaD (LBYS11_06200), LBYS11_07335.
(4) Xanthine <=> Urate. Reaction R02103 or R02107. No gene is listed for this step.

## Thiamine biosynthesis, archaea, AIR (+ NAD+) => TMP/TPP (module M00896, partly present)
(1) Glycine + NAD+ <=> ADP-5-ethyl-4-methylthiazole-2-carboxylate. Reaction R12026. No gene is listed for this step.
(2) ADP-5-ethyl-4-methylthiazole-2-carboxylate <=> 2-(2-Carboxy-4-methylthiazol-5-yl)ethyl phosphate. Reaction R10711. No gene is listed for this step.
(3) New starting compound: Aminoimidazole ribotide <=> 4-Amino-2-methyl-5-(phosphooxymethyl)pyrimidine. Aminoimidazole ribotide + S-Adenosyl-L-methionine <=> 4-Amino-2-methyl-5-(phosphooxymethyl)pyrimidine + 5'-Deoxyadenosine + L-Methionine + Formate + CO (R03472, EC 4.1.99.17). Catalysed by phosphomethylpyrimidine synthase: LBYS11_01235.
(4) 4-Amino-2-methyl-5-(phosphooxymethyl)pyrimidine <=> 4-Amino-5-hydroxymethyl-2-methylpyrimidine diphosphate. Reaction R04509 (thiD), as in step 3 of module M00899.
(5) 4-Amino-5-hydroxymethyl-2-methylpyrimidine diphosphate + 2-(2-Carboxy-4-methylthiazol-5-yl)ethyl phosphate <=> Thiamin monophosphate. 4-Amino-5-hydroxymethyl-2-methylpyrimidine diphosphate + 2-(2-Carboxy-4-methylthiazol-5-yl)ethyl phosphate <=> Thiamin monophosphate + Diphosphate + CO2 (R10712, EC 2.5.1.3). Catalysed by thiamine-phosphate pyrophosphorylase: LBYS11_17090.
(6) Thiamin monophosphate <=> Thiamin diphosphate. Reaction R00617. No gene is listed for this step.

## Polyamine biosynthesis, arginine => agmatine => putrescine => spermidine (module M00133, partly present)
(1) L-Arginine <=> Agmatine. L-Arginine <=> Agmatine + CO2 (R00566, EC 4.1.1.19). Catalysed by arginine decarboxylase: LBYS11_04160.
(2) Agmatine <=> Putrescine. Agmatine + H2O <=> Putrescine + Urea (R01157, EC 3.5.3.11). Catalysed by agmatinase: speB (LBYS11_02615).
(3) New starting compound: S-Adenosyl-L-methionine <=> S-Adenosylmethioninamine. Reaction R00178. No gene is listed for this step.
(4) S-Adenosylmethioninamine + Putrescine <=> Spermidine. Reaction R01920. No gene is listed for this step.

## Further reactions
- Propenoyl-CoA <=> Propanoyl-CoA. Propanoyl-CoA + NADP+ <=> Propenoyl-CoA + NADPH + H+ (R00919, EC 1.3.1.-). Catalysed by acrylyl-CoA reductase (NADPH): LBYS11_06485.
- trans,trans-Farnesyl diphosphate <=> Presqualene diphosphate. 2 trans,trans-Farnesyl diphosphate <=> Diphosphate + Presqualene diphosphate (R00702, EC 2.5.1.21). Catalysed by farnesyl-diphosphate farnesyltransferase: LBYS11_07695.
- Presqualene diphosphate <=> Squalene. Presqualene diphosphate + NADPH + H+ <=> Diphosphate + Squalene + NADP+ (R02872, EC 2.5.1.21). Catalysed by farnesyl-diphosphate farnesyltransferase: LBYS11_07695.
- Catechol <=> 2-Hydroxymuconate semialdehyde. Catechol + Oxygen <=> 2-Hydroxymuconate semialdehyde (R00816, EC 1.13.11.2). Catalysed by catechol 2,3-dioxygenase: LBYS11_19315.
- 2-Hydroxymuconate <=> gamma-Oxalocrotonate (R03966, EC 5.3.2.6). Catalysed by 4-oxalocrotonate tautomerase: LBYS11_02600.
- Acetaldehyde <=> Acetyl-CoA. Acetaldehyde + CoA + NAD+ <=> Acetyl-CoA + NADH + H+ (R00228, EC 1.2.1.10). Catalysed by acetaldehyde dehydrogenase (acetylating): LBYS11_07500.
- 4-Methylcatechol <=> 2-Hydroxy-5-methyl-cis,cis-muconic semialdehyde. 4-Methylcatechol + Oxygen <=> 2-Hydroxy-5-methyl-cis,cis-muconic semialdehyde (R05295, EC 1.13.11.2). Catalysed by catechol 2,3-dioxygenase: LBYS11_19315.
- 2-Hydroxy-5-methyl-cis,cis-muconate <=> 2-Oxo-5-methyl-cis-muconate (R05389, EC 5.3.2.6). Catalysed by 4-oxalocrotonate tautomerase: LBYS11_02600.
- 3-Oxo-OPC8-CoA <=> OPC6-CoA. OPC6-CoA + Acetyl-CoA <=> CoA + 3-Oxo-OPC8-CoA (R07891, EC 2.3.1.16). Catalysed by acetyl-CoA acyltransferase: LBYS11_06875, LBYS11_18385.
- 3-Oxo-OPC6-CoA <=> OPC4-CoA. OPC4-CoA + Acetyl-CoA <=> CoA + 3-Oxo-OPC6-CoA (R07895, EC 2.3.1.16). Catalysed by acetyl-CoA acyltransferase: LBYS11_06875, LBYS11_18385.
- 3-Oxo-OPC4-CoA <=> (+)-7-Isojasmonic acid CoA. (+)-7-Isojasmonic acid CoA + Acetyl-CoA <=> CoA + 3-Oxo-OPC4-CoA (R07899, EC 2.3.1.16). Catalysed by acetyl-CoA acyltransferase: LBYS11_06875, LBYS11_18385.
- Pyruvate <=> Oxaloacetate. ATP + Pyruvate + HCO3- <=> ADP + Orthophosphate + Oxaloacetate (R00344, EC 6.4.1.1). Catalysed by pyruvate carboxylase: pyc (LBYS11_04240).
- (R)-3-Hydroxybutanoyl-CoA <=> Crotonoyl-CoA. (R)-3-Hydroxybutanoyl-CoA <=> Crotonoyl-CoA + H2O (R03027, EC 4.2.1.55). Catalysed by 3-hydroxybutyryl-CoA dehydratase: LBYS11_16960.
- (2S)-Ethylmalonyl-CoA <=> (2R)-Ethylmalonyl-CoA (R09979, EC 5.1.99.1). Catalysed by methylmalonyl-CoA/ethylmalonyl-CoA epimerase: mce.
- 2-Oxoglutarate <=> L-Glutamate. L-Glutamate + NADP+ + H2O <=> 2-Oxoglutarate + Ammonia + NADPH + H+ (R00248, EC 1.4.1.4). Catalysed by glutamate dehydrogenase (NADP+): LBYS11_07645.
- D-Erythrose 4-phosphate + Glycerone phosphate <=> Sedoheptulose 1,7-bisphosphate. Sedoheptulose 1,7-bisphosphate <=> Glycerone phosphate + D-Erythrose 4-phosphate (R01829, EC 4.1.2.13). Catalysed by fructose-bisphosphate aldolase, class II: fba.
- 5'-Methylthioadenosine <=> 5-Methylthio-D-ribose. 5'-Methylthioadenosine + H2O <=> Adenine + 5-Methylthio-D-ribose (R01401, EC 3.2.2.9). Catalysed by adenosylhomocysteine nucleosidase: LBYS11_15290.
- 5'-Methylthioadenosine <=> S-Methyl-5-thio-D-ribose 1-phosphate. 5'-Methylthioadenosine + Orthophosphate <=> Adenine + S-Methyl-5-thio-D-ribose 1-phosphate (R01402, EC 2.4.2.28). Catalysed by purine-nucleoside/S-methyl-5'-thioadenosine phosphorylase / adenosine deaminase: LBYS11_07160.
- 2-Hydroxy-3-keto-5-methylthiopentenyl-1-phosphate <=> 1,2-Dihydroxy-5-(methylthio)pent-1-en-3-one. 2-Hydroxy-3-keto-5-methylthiopentenyl-1-phosphate + H2O <=> 1,2-Dihydroxy-5-(methylthio)pent-1-en-3-one + Orthophosphate (R07394, EC 3.1.3.87). Catalysed by 2-hydroxy-3-keto-5-methylthiopentenyl-1-phosphate phosphatase: mtnX (LBYS11_20865).
- (5S,6S)-6-Amino-5-hydroxycyclohexa-1,3-diene-1-carboxylate <=> (1R,6S)-6-Amino-5-oxocyclohex-2-ene-1-carboxylate (R09707, EC 5.3.3.17). Catalysed by trans-2,3-dihydro-3-hydroxyanthranilate isomerase: LBYS11_11640.
- L-Lysine <=> D-Lysine (R00460, EC 5.1.1.10). Catalysed by amino-acid racemase: LBYS11_08225.
- L-2-Aminoadipate <=> 2-Oxoadipate. L-2-Aminoadipate + 2-Oxoglutarate <=> 2-Oxoadipate + L-Glutamate (R01939, EC 2.6.1.39). Catalysed by 2-aminoadipate transaminase: LBYS11_13955.
- Hydroxypyruvate <=> D-Glycerate. D-Glycerate + NAD+ <=> Hydroxypyruvate + NADH + H+ (R01388, EC 1.1.1.26). Catalysed by glyoxylate reductase: LBYS11_02045.
- D-Glycerate <=> 2-Phospho-D-glycerate. D-Glycerate + ATP <=> 2-Phospho-D-glycerate + ADP (R08572, EC 2.7.1.165). Catalysed by glycerate 2-kinase: LBYS11_19215.
- 2-Phosphoglycolate <=> Glycolate. 2-Phosphoglycolate + H2O <=> Glycolate + Orthophosphate (R01334, EC 3.1.3.18). Catalysed by phosphoglycolate phosphatase: LBYS11_05830, LBYS11_07185, LBYS11_08775.
- Glyoxylate + L-Glutamate <=> 2-Oxoglutarate + Glycine. Glycine + 2-Oxoglutarate <=> Glyoxylate + L-Glutamate (R00372, EC 2.6.1.-). Catalysed by 2-aminoadipate transaminase: LBYS11_13955.
- Glyoxylate <=> Glycine. L-Alanine + Glyoxylate <=> Pyruvate + Glycine (R00369, EC 2.6.1.-). Catalysed by 2-aminoadipate transaminase: LBYS11_13955.
- Uridine <=> alpha-D-Ribose 1-phosphate. Uridine + Orthophosphate <=> Uracil + alpha-D-Ribose 1-phosphate (R01876, EC 2.4.2.2). Catalysed by pyrimidine-nucleoside phosphorylase: LBYS11_05930.
- Adenylyl-[sulfur-carrier protein] <=> Thiocarboxy-[sulfur-carrier protein]. [Enzyme]-S-sulfanylcysteine + Adenylyl-[sulfur-carrier protein] + Reduced acceptor <=> AMP + Thiocarboxy-[sulfur-carrier protein] + [Enzyme]-cysteine + Acceptor (R07461, EC 2.8.1.4). Catalysed by tRNA uracil 4-sulfurtransferase: LBYS11_17100.
- 2-Methoxy-6-all-trans-polyprenyl-1,4-benzoquinol <=> 5-Methoxy-2-methyl-3-(all-trans-polyprenyl)benzene-1,4-diol. S-Adenosyl-L-methionine + 2-Methoxy-6-all-trans-polyprenyl-1,4-benzoquinol <=> S-Adenosyl-L-homocysteine + 5-Methoxy-2-methyl-3-(all-trans-polyprenyl)benzene-1,4-diol (R09737, EC 2.1.1.201). Catalysed by demethylmenaquinone methyltransferase / 2-methoxy-6-polyprenyl-1,4-benzoquinol methylase: LBYS11_06855.
- 2-(1,2-Epoxy-1,2-dihydrophenyl)acetyl-CoA <=> 2-Oxepin-2(3H)-ylideneacetyl-CoA (R09837, EC 5.3.3.18). Catalysed by 2-(1,2-epoxy-1,2-dihydrophenyl)acetyl-CoA isomerase: LBYS11_19165.
- 3-Oxo-5,6-dehydrosuberyl-CoA <=> 5-Carboxy-2-pentenoyl-CoA. 3-Oxo-5,6-dehydrosuberyl-CoA + CoA <=> 5-Carboxy-2-pentenoyl-CoA + Acetyl-CoA (R09839, EC 2.3.1.223). Catalysed by 2-(1,2-epoxy-1,2-dihydrophenyl)acetyl-CoA isomerase: LBYS11_19165.
- (3S)-3-Hydroxyadipyl-CoA <=> 3-Oxoadipyl-CoA. (3S)-3-Hydroxyadipyl-CoA + NAD+ <=> 3-Oxoadipyl-CoA + NADH + H+ (R06941, EC 1.1.1.157, 1.1.1.35). Catalysed by 3-hydroxyacyl-CoA dehydrogenase: LBYS11_18480; 3-hydroxybutyryl-CoA dehydrogenase: LBYS11_02685.
